Pathway: Glycolysis / Gluconeogenesis - Borreliella garinii BgVir
KEGG pathway bgb00010
Organism: Borreliella garinii BgVir (Prokaryotes > Bacteria > Spirochaetota > Borreliella)
The steps and any description are KEGG's general ones. This genome's genes are matched to them by orthology.
Class: Metabolism > Carbohydrate metabolism

Glycolysis, core module involving three-carbon compounds (module M00002, complete in this genome)
(1) Glycerone phosphate <=> D-Glyceraldehyde 3-phosphate. D-Glyceraldehyde 3-phosphate <=> Glycerone phosphate (R01015, EC 5.3.1.1). Catalysed by triosephosphate isomerase (TIM): tpiA (KK9_0054).
(2) D-Glyceraldehyde 3-phosphate <=> 3-Phospho-D-glyceroyl phosphate. D-Glyceraldehyde 3-phosphate + Orthophosphate + NAD+ <=> 3-Phospho-D-glyceroyl phosphate + NADH + H+ (R01061, EC 1.2.1.12). Catalysed by glyceraldehyde 3-phosphate dehydrogenase (phosphorylating): gap (KK9_0056).
(3) 3-Phospho-D-glyceroyl phosphate <=> 3-Phospho-D-glycerate. ATP + 3-Phospho-D-glycerate <=> ADP + 3-Phospho-D-glyceroyl phosphate (R01512, EC 2.7.2.3). Catalysed by phosphoglycerate kinase: pgk (KK9_0055).
(4) 3-Phospho-D-glycerate <=> 2-Phospho-D-glycerate. 2-Phospho-D-glycerate <=> 3-Phospho-D-glycerate (R01518, EC 5.4.2.11). Catalysed by 2,3-bisphosphoglycerate-dependent phosphoglycerate mutase: gpmA (KK9_0691).
(5) 2-Phospho-D-glycerate <=> Phosphoenolpyruvate. 2-Phospho-D-glycerate <=> Phosphoenolpyruvate + H2O (R00658, EC 4.2.1.11). Catalysed by enolase 1/2/3: eno (KK9_0341).
(6) Phosphoenolpyruvate => Pyruvate. ATP + Pyruvate <=> ADP + Phosphoenolpyruvate (R00200, EC 2.7.1.40). Catalysed by pyruvate kinase: pyk (KK9_0352).

Glycolysis (Embden-Meyerhof pathway), glucose => pyruvate (module M00001, partly present)
(1) alpha-D-Glucose => alpha-D-Glucose 6-phosphate. Reaction R01786 or R02189 or R09085. No gene is listed for this step.
(2) alpha-D-Glucose 6-phosphate <=> D-Fructose 6-phosphate (R13199, EC 5.3.1.9). Catalysed by glucose-6-phosphate isomerase: pgi (KK9_0764).
(3) D-Fructose 6-phosphate => D-Fructose 1,6-bisphosphate. ATP + D-Fructose 6-phosphate <=> ADP + D-Fructose 1,6-bisphosphate (R00756, EC 2.7.1.11). Catalysed by 6-phosphofructokinase 1: pfk (KK9_0761).
(4) D-Fructose 1,6-bisphosphate <=> Glycerone phosphate + D-Glyceraldehyde 3-phosphate (R01068, EC 4.1.2.13). Catalysed by fructose-bisphosphate aldolase, class II: fba (KK9_0461).
(5) Glycerone phosphate <=> D-Glyceraldehyde 3-phosphate. Reaction R01015 (tpiA), as in step 1 of module M00002.
(6) D-Glyceraldehyde 3-phosphate <=> 3-Phospho-D-glyceroyl phosphate. Reaction R01061 (gap), as in step 2 of module M00002.
(7) 3-Phospho-D-glyceroyl phosphate <=> 3-Phospho-D-glycerate. Reaction R01512 (pgk), as in step 3 of module M00002.
(8) 3-Phospho-D-glycerate <=> 2-Phospho-D-glycerate. Reaction R01518 (gpmA), as in step 4 of module M00002.
(9) 2-Phospho-D-glycerate <=> Phosphoenolpyruvate. Reaction R00658 (eno), as in step 5 of module M00002.
(10) Phosphoenolpyruvate => Pyruvate. Reaction R00200 (pyk), as in step 6 of module M00002.

Further reactions
  alpha-D-Glucose 6-phosphate <=> beta-D-Glucose 6-phosphate (R02739, EC 5.3.1.9). Catalysed by glucose-6-phosphate isomerase: pgi.
  alpha-D-Glucose 6-phosphate <=> beta-D-Fructose 6-phosphate (R02740, EC 5.3.1.9). Catalysed by glucose-6-phosphate isomerase: pgi.
  D-Fructose 6-phosphate <=> D-Fructose 1,6-bisphosphate. Diphosphate + D-Fructose 6-phosphate <=> Orthophosphate + D-Fructose 1,6-bisphosphate (R00764, EC 2.7.1.90). Catalysed by diphosphate-dependent phosphofructokinase: pfpB (KK9_0020).
  (S)-Lactate <=> Pyruvate. (S)-Lactate + NAD+ <=> Pyruvate + NADH + H+ (R00703, EC 1.1.1.27). Catalysed by L-lactate dehydrogenase: ldh (KK9_0086).
  D-Glucose 1-phosphate <=> alpha-D-Glucose 6-phosphate (R00959, EC 5.4.2.2). Catalysed by phosphoglucomutase: femD (KK9_0004).
  D-Glucose => alpha-D-Glucose 6-phosphate. Protein N(pi)-phospho-L-histidine + D-Glucose <=> Protein histidine + alpha-D-Glucose 6-phosphate (R02738, EC 2.7.1.199). Catalysed by sugar PTS system EIIA component: crr (KK9_0580); maltose/glucose PTS system EIICB component: KK9_2031, ptsG (KK9_0678), malX (KK9_0115), KK9_2032.
  Salicin => Salicin 6-phosphate. Protein N(pi)-phospho-L-histidine + Salicin <=> Protein histidine + Salicin 6-phosphate (R04394, EC 2.7.1.-). Catalysed by sugar PTS system EIIA component: crr.
  Arbutin => Arbutin 6-phosphate. Protein N(pi)-phospho-L-histidine + Arbutin <=> Protein histidine + Arbutin 6-phosphate (R05132, EC 2.7.1.-). Catalysed by sugar PTS system EIIA component: crr.

Modules complete in this genome
  Glycolysis, core module involving three-carbon compounds (M00002)
